One subsystem of Path2Models BMID000000141718, a genome-scale metabolic model of Rhizobium meliloti (strain 1021): 28 reactions and 34 genes.
The model assigns no subsystems; reactions are grouped by the KEGG pathway of their KEGG reaction, so a group may be only a fragment of its pathway. Arrows are two-way because the pipeline did not curate directions.

- H(+) + CMP + 3-sn-phosphatidyl-L-serine <-> a CDP-diacylglycerol + L-serine in the intracellular. CDP-diacylglycerol:L-serine 3-phosphatidyltransferase (EC 2.7.8.8), encoded by SMc00552 or MetaCyc_GJF6_1147_MONOMER.
- H(+) + a 1,2-diacyl-sn-glycero-3-phosphocholine + CMP <-> a CDP-diacylglycerol + choline in the intracellular. CDP-diacylglycerol:choline O-phosphatidyltransferase (EC 2.7.8.24), encoded by SMc00247 or MetaCyc_GJF6_1713_MONOMER.
- H(+) + diphosphate(3-) + a CDP-diacylglycerol <-> H(+) + a 1,2-diacylglycerol-3-phosphate + CTP(3-) in the intracellular. CTP:phosphatidate cytidyltransferase (EC 2.7.7.41), encoded by SMc02096 or SMc02157 or MetaCyc_GJF6_1535_MONOMER.
- a 1,2-diacylglycerol-3-phosphate + CoA <-> 1-acyl-sn-glycerol 3-phosphate + acyl-CoA in the intracellular. acyl-CoA:1-acyl-sn-glycerol-3-phosphate 2-O-acyltransferase (EC 2.3.1.51), encoded by SMc00714 or SMc01116 or MetaCyc_GJF6_2724_MONOMER.
- CoA + 1-acyl-sn-glycerol 3-phosphate <-> acyl-CoA + sn-glycerol 3-phosphate(2-) in the intracellular. acyl-CoA:sn-glycerol-3-phosphate 1-O-acyltransferase (EC 2.3.1.15), encoded by SMc01362 or SMc01784 or MetaCyc_GJF6_1248_MONOMER or MetaCyc_GJF6_1332_MONOMER.
- H2O + sn-glycero-3-phosphoethanolamine zwitterion <-> H(+) + ethanolamine + sn-glycerol 3-phosphate(2-) in the intracellular. sn-Glycero-3-phosphoethanolamine glycerophosphohydrolase (EC 3.1.4.2, 3.1.4.46), encoded by SMc02646 or SMc03129.
- ethanolamine + 3-sn-phosphatidyl-L-serine <-> sn-glycero-3-phosphoethanolamine zwitterion + L-serine in the intracellular. L-1-phosphatidylethanolamine:L-serine phosphatidyltransferase (EC 2.7.8.29), encoded by SMc00551.
- H2O + 1-acyl-sn-glycero-3-phosphoethanolamine <-> H(+) + sn-glycero-3-phosphoethanolamine zwitterion + fatty acid anion in the intracellular. 1-Acyl-sn-glycero-3-phosphoethanolamine aldehydohydrolase (EC 3.1.1.5), encoded by SMc04041.
- H2O + 2-acyl-sn-glycero-3-phosphoethanolamine <-> sn-glycero-3-phosphoethanolamine zwitterion + fatty acid anion in the intracellular. L-2-Lysophosphatidylethanolamine aldehydohydrolase (EC 3.1.1.5), encoded by SMc04041.
- H2O + 2-acylglycerophosphocholine <-> H(+) + L-alpha-glycerophosphocholine + fatty acid anion in the intracellular. R02744 (EC 3.1.1.5), encoded by SMc04041 or MetaCyc_GJF6_2891_MONOMER.
- H2O + 1-acylglycerophosphocholine <-> L-alpha-glycerophosphocholine + fatty acid anion in the intracellular. 1-Acyl-sn-glycero-3-phosphocholine acylhydrolase (EC 3.1.1.4, 3.1.1.5), encoded by SMc04041.
- H2O + L-alpha-glycerophosphocholine <-> H(+) + sn-glycerol 3-phosphate(2-) + choline in the intracellular. sn-Glycero-3-phosphocholine glycerophosphohydrolase (EC 3.1.4.2, 3.1.4.46), encoded by SMc02646 or SMc03129.
- H(+) + NADH(2-) + glycerone phosphate <-> sn-glycerol 3-phosphate(2-) + NAD(+) in the intracellular. sn-Glycerol-3-phosphate:NAD+ 2-oxidoreductase (EC 1.1.1.261, 1.1.1.8, 1.1.1.94), encoded by SMc03229 or MetaCyc_GJF6_3154_MONOMER.
- H(+) + NADPH + glycerone phosphate <-> NADP(+) + sn-glycerol 3-phosphate(2-) in the intracellular. sn-Glycerol-3-phosphate:NADP+ 2-oxidoreductase (EC 1.1.1.261, 1.1.1.94), encoded by SMc03229 or MetaCyc_GJF6_3154_MONOMER.
- H(+) + sn-glycerol 3-phosphate(2-) + FAD <-> H(+) + FADH2 + glycerone phosphate in the intracellular. sn-Glycerol-3-phosphate:(acceptor) 2-oxidoreductase (EC 1.1.5.3, 1.1.99.5), encoded by SM_b20499 or SMc01620 or SMc02520.
- H(+) + CMP + 3-(3-sn-phosphatidyl)-sn-glycerol 1-phosphate <-> a CDP-diacylglycerol + sn-glycerol 3-phosphate(2-) in the intracellular. CDP-diacylglycerol:sn-glycerol-3-phosphate 3-phosphatidyltransferase (EC 2.7.8.5), encoded by SMc00601 or MetaCyc_GJF6_1196_MONOMER.
- H(+) + CMP + a cardiolipin <-> a CDP-diacylglycerol + sn-glycerol 3-phosphate(2-) in the intracellular. CDP-diacylglycerol:phosphatidylglycerol 3-phosphatidyltransferase (EC 2.7.8.-, 2.7.8.5), encoded by SMc02076 or MetaCyc_GJF6_1555_MONOMER.
- alditol + a cardiolipin <-> 2 sn-glycerol 3-phosphate(2-) in the intracellular. R07390 (EC 2.7.8.-), encoded by SMc02076 or MetaCyc_GJF6_1555_MONOMER.
- H2O + 3-(3-sn-phosphatidyl)-sn-glycerol 1-phosphate <-> sn-glycerol 3-phosphate(2-) + phosphate in the intracellular. Phosphatidylglycerophosphate phosphohydrolase (EC 3.1.3.27), no gene assigned.
- H(+) + 3-sn-phosphatidyl-L-serine <-> CO(2) + sn-glycero-3-phosphoethanolamine zwitterion in the intracellular. Phsophatidyl-L-serine carboxy-lyase (EC 4.1.1.65), encoded by SMc00551 or MetaCyc_GJF6_1146_MONOMER.
- H(+) + S-adenosyl-L-homocysteine + phosphatidyl-N-methylethanolamine <-> S-adenosyl-L-methionine + sn-glycero-3-phosphoethanolamine zwitterion in the intracellular. S-Adenosyl-L-methionine:phosphatidylethanolamine N-methyltransferase (EC 2.1.1.17), encoded by SMc00414.
- H(+) + a 1,2-diacyl-sn-glycero-3-phosphocholine + S-adenosyl-L-homocysteine <-> S-adenosyl-L-methionine + phosphatidyl-N,N-dimethylethanolamine in the intracellular. S-Adenosyl-L-methionine:phosphatidyl-N-dimethylethanolamine N-methyltransferase (EC 2.1.1.16, 2.1.1.71), encoded by SMc00414.
- H(+) + S-adenosyl-L-homocysteine + phosphatidyl-N,N-dimethylethanolamine <-> S-adenosyl-L-methionine + phosphatidyl-N-methylethanolamine in the intracellular. S-Adenosyl-L-methionine:phosphatidyl-N-methylethanolamine N-methyltransferase (EC 2.1.1.16, 2.1.1.71), encoded by SMc00414.
- H(+) + a diacylglycerolhomoserine + 5'-S-methyl-5'-thioadenosine <-> S-adenosyl-L-methionine + 1,2-diacyl-sn-glycerol in the intracellular. S-adenosyl-L-methionine:1,2-diacyl-sn-glycerol 3-amino-3-carboxypropyltransferase, encoded by SMc01848.
- H(+) + a 1,2-diacylglycerol-3-phosphate + ADP <-> ATP + 1,2-diacyl-sn-glycerol in the intracellular. ATP:1,2-diacylglycerol 3-phosphotransferase (EC 2.7.1.107), encoded by SMc04213 or MetaCyc_GJF6_1931_MONOMER.
- 1,2-diacyl-sn-glycerol + phosphate <-> a 1,2-diacylglycerol-3-phosphate + H2O in the intracellular. 1,2-diacyl-sn-glycerol 3-phosphate phosphohydrolase (EC 3.1.3.4, 3.1.3.81), encoded by SMc04213.
- H(+) + a 1,2-diacylglycerol-3-phosphate + CDP <-> 1,2-diacyl-sn-glycerol + CTP(3-) in the intracellular. CTP:1,2-diacyl-sn-glycerol 3-phosphotransferase (EC 2.7.1.174), encoded by SMc04213.
- 3 H(+) + a diacylglyceryl-N,N,N-trimethylhomoserine + 3 S-adenosyl-L-homocysteine <-> a diacylglycerolhomoserine + 3 S-adenosyl-L-methionine in the intracellular. S-adenosylmethionine:diacylglycerylhomoserine N-methyltransferase (diacylglyceryl-N,N,N-trimethylhomoserine-forming), encoded by SMc01847.

Genes: SMc00552, MetaCyc_GJF6_1147_MONOMER, SMc00714, SMc01116, MetaCyc_GJF6_2724_MONOMER, SMc01362, SMc01784, MetaCyc_GJF6_1248_MONOMER, MetaCyc_GJF6_1332_MONOMER, SMc04213, MetaCyc_GJF6_1931_MONOMER, SMc00247, MetaCyc_GJF6_1713_MONOMER, SMc02646, SMc03129, SMc03229, MetaCyc_GJF6_3154_MONOMER, SM_b20499, SMc01620, SMc02520, SMc04041, SMc02096, SMc02157, MetaCyc_GJF6_1535_MONOMER, MetaCyc_GJF6_2891_MONOMER, SMc00551, MetaCyc_GJF6_1146_MONOMER, SMc00414, SMc00601, MetaCyc_GJF6_1196_MONOMER, SMc02076, MetaCyc_GJF6_1555_MONOMER, SMc01848, SMc01847

Subsystem: Glycerophospholipid metabolism